Gut microbiome atlas model msp_1035: Reactions with no subsystem (part 2 of 3)
Organism: Mobilibacterium timonense (metagenomic species pangenome msp_1035)
415 reactions.

- NAD + Tetrahydrofolate => NADH + 3 H+ + Folate in the cytosol. 5,6,7,8-Tetrahydrofolate:NAD+ oxidoreductase (EC 1.5.1.3), no gene assigned.
- NADP + Tetrahydrofolate => NADPH + 3 H+ + Folate in the cytosol. 5,6,7,8-Tetrahydrofolate:NADP+ oxidoreductase (EC 1.5.1.3), no gene assigned.
- Tetrahydrofolate + S-aminomethyldihydrolipoamide <=> NH3 + 5-10-Methylenetetrahydrofolate + Dihydrolipoamide in the cytosol. glycine-cleavage system (lipoamide) irreversible, mitochondrial (EC 2.1.2.10), no gene assigned.
- 5-10-Methylenetetrahydrofolate + FADH2 <=> FAD + 5-Methyltetrahydrofolate in the cytosol. 5-Methyltetrahyfrofolate:(acceptor) oxidoreductase (EC 1.5.1.20, 1.7.99.5), no gene assigned.
- NAD + Dihydrolipoamide <=> NADH + H+ + Lipoamide in the cytosol. Dihydrolipoamide:NAD+ oxidoreductase (EC 1.8.1.4), no gene assigned.
- Glycine + H+ + Lipoamide <=> CO2 + S-aminomethyldihydrolipoamide in the cytosol. glycine-cleavage complex (lipoamide), mitochondrial (EC 1.4.4.2), no gene assigned.
- Pyruvate + dCTP <=> Phosphoenolpyruvate + dCDP in the cytosol. rxn90004 (EC 2.7.1.40), no gene assigned.
- Phosphoenolpyruvate + CDP => Pyruvate + CTP in the cytosol. CTP:pyruvate O2-phosphotransferase (EC 2.7.1.40), no gene assigned.
- Pyruvate + TTP <=> Phosphoenolpyruvate + dTDP in the cytosol. rxn90005 (EC 2.7.1.40), no gene assigned.
- UDP + Phosphoenolpyruvate => Pyruvate + UTP in the cytosol. UTP:pyruvate O2-phosphotransferase (EC 2.7.1.40), no gene assigned.
- Phosphoenolpyruvate + IDP => Pyruvate + ITP in the cytosol. ITP:pyruvate O2-phosphotransferase (EC 2.7.1.40), no gene assigned.
- ITP + Sedoheptulose7-phosphate => IDP + Sedoheptulose 1,7-bisphosphate in the cytosol. ITP:Sedoheptulose 7-phosphate 1-phosphotransferase (EC 2.7.1.11), no gene assigned.
- AMP + ITP <=> ADP + IDP in the cytosol. adentylate kinase (ITP) (EC 2.7.4.3), no gene assigned.
- CTP + flavodoxin (reduced) <=> H2O + dCTP + flavodoxin (oxidized) in the cytosol. ribonucleoside-triphosphate reductase (CTP) (flavodoxin), no gene assigned.
- NADPH + H+ + flavodoxin (oxidized) <=> NADP + flavodoxin (reduced) in the cytosol. flavodoxin reductase (NADPH) (EC 1.18.1.2), no gene assigned.
- ATP + flavodoxin (reduced) <=> H2O + dATP + flavodoxin (oxidized) in the cytosol. ribonucleoside-triphosphate reductase (ATP) (flavodoxin), no gene assigned.
- H+ + dATP + 3-Phosphoglycerate <=> dADP + 1,3-Bisphospho-D-glycerate in the cytosol. rxn90003 (EC 2.7.2.3), no gene assigned.
- H+ + 3-Phosphoglycerate + dGTP <=> 1,3-Bisphospho-D-glycerate + dGDP in the cytosol. rxn90002 (EC 2.7.2.3), no gene assigned.
- CTP + Mevalonic acid => CDP + 5-phosphomevalonate in the cytosol. mevalonate kinase (ctp) (EC 2.7.1.36), no gene assigned.
- CTP + L-Cysteine + 4-phosphopantothenate => Phosphate + H+ + CDP + (R)-4'-Phosphopantothenoyl-L-cysteine in the cytosol. phosphopantothenate-cysteine ligase (EC 6.3.2.5), no gene assigned.
- 2-Oxobutyrate + 2-Hydroxyethyl-ThPP => TPP + 2-Aceto-2-hydroxybutanoate in the cytosol. (S)-2-Aceto-2-hydroxybutanoate pyruvate-lyase (carboxylating) (EC 2.2.1.6), no gene assigned.
- Phosphate + N-D-Ribosylpyrimidine <=> Pyrimidine + Ribose 1-phosphate in the cytosol. Pyrimidine-nucleoside:orthophosphate alpha-D-ribosyltransferase (EC 2.4.2.2), no gene assigned.
- Phosphate + H+ + Nebularine <=> Purine + Ribose 1-phosphate in the cytosol. Purine nucleoside:orthophosphate ribosyltransferase (EC 2.4.2.1), no gene assigned.
- H2O + 3-Lysolecithin => Carboxylic acid + H+ + Glycerophosphocholine in the cytosol. 2-Acyl-sn-glycero-3-phosphocholine acylhydrolase (EC 3.1.1.5), no gene assigned.
- H2O + D-O-Phosphoserine => Phosphate + H+ + D-Serine in the cytosol. D-O-Phosphoserine phosphohydrolase (EC 3.1.3.3), no gene assigned.
- H2O + NAD + 2-Propyn-1-al => NADH + 2 H+ + Propynoate in the cytosol. 2-Propyn-1-al:NAD+ oxidoreductase (EC 1.2.1.3), no gene assigned.
- dTDPglucose <=> dTDP-galactose in the cytosol. dTDPglucose 4-epimerase (EC 5.1.3.2), no gene assigned.
- 2-Oxo-3-hydroxyisovalerate => ALCTT in the cytosol. 2-Acetolactate methylmutase (EC 5.4.99.3, 1.1.1.86), no gene assigned.
- H2O + 3'-Ribonucleotide => Phosphate + H+ + Ribonucleoside in the cytosol. 3'-Ribonucleotide phosphohydrolase (EC 3.1.3.6), no gene assigned.
- (2R,3S)-2,3-Dimethylmalate <=> H2O + Dimethylmaleic acid in the cytosol. (2R,3S)-2,3-dimethylmalate hydro-lyase (dimethylmaleate-forming) (EC 4.2.1.85), no gene assigned.
- H2O + O2 + 2,5-Dihydroxypyridine => Formate + 2 H+ + Maleamate in the cytosol. 2,5-Dihydroxypyridine:oxygen 5,6-oxidoreductase (EC 1.13.11.9), no gene assigned.
- H2O + 2',3'-Cyclic nucleotide => Nucleoside 3'-phosphate in the cytosol. Nucleoside-2',3'-cyclic-phosphate 3'-nucleotidohydrolase (EC 3.1.4.16), no gene assigned.
- H2O + Galactosylglycerol => Glycerol + Galactose in the cytosol. Galactosylglycerol galactohydrolase (EC 3.2.1.23), no gene assigned.
- H2O + Digalactosylceramide => Galactose + Cerebroside in the cytosol. Digalactosylceramide galactohydrolase (EC 3.2.1.22), no gene assigned.
- H2O + Globoside => N-Acetyl-D-chondrosamine + Trihexosylceramide in the cytosol. Trihexosylceramide N-acetylhexosaminohydrolase (EC 3.2.1.52), no gene assigned.
- 3-Phospho-D-erythronate <=> H2O + Phosphoenol-4-deoxy-3-tetrulosonate in the cytosol. 3-Phospho-D-erythronate hydro-lyase (EC 4.2.1.11), no gene assigned.
- H2O + Glycodeoxycholate <=> Glycine + Deoxycholate in the cytosol. Glycodeoxycholate amidohydrolase (EC 3.5.1.24), no gene assigned.
- Glycine + Succinyl-CoA <=> CoA + 2-Amino-3-oxoadipate in the cytosol. Succinyl-CoA:glycine C-succinyl-transferase(decarboxylating) (EC 2.3.1.37), no gene assigned.
- H+ + 2-Amino-3-oxoadipate => CO2 + 5-Aminolevulinate in the cytosol. Succinyl-CoA:glycine C-succinyl-transferase(decarboxylating) (EC 2.3.1.37), no gene assigned.
- H2O + L-Prolinylglycine <=> Glycine + L-Proline in the cytosol. aminopeptidase (pro-gly) (EC 3.4.11.2), no gene assigned.
- L-Proline + Ubiquinone-8 => H+ + 1-Pyrroline-5-carboxylate + Ubiquinol-8 in the cytosol. proline oxidase (EC 1.5.1.2), no gene assigned.
- H2O + Taurodeoxycholate <=> Taurine + Deoxycholate in the cytosol. Taurodeoxycholate amidohydrolase (EC 3.5.1.24), no gene assigned.
- H2O + 1-Alkenylglycerophosphocholine => H+ + Glycerophosphocholine + Alkenate in the cytosol. 1-(1-Alkenyl)-sn-glycero-3-phosphocholine acylhydrolase (EC 3.1.1.5), no gene assigned.
- H2O + ATP + Selenomethionine <=> Phosphate + PPi + Se-Adenosylselenomethionine in the cytosol. ATP:L-methione S-adenosyltransferase (EC 2.5.1.6), no gene assigned.
- NADPH + H+ + GDP-4-oxo-L-rhamnose => NADP + GDP-L-rhamnose in the cytosol. dTDP-6-deoxy-L-mannose:NADP+ 4-oxidoreductase (EC 1.1.1.133), no gene assigned.
- NAD + 5beta-Cholestane-3alpha,7alpha,26-triol <=> NADH + H+ + 3alpha,7alpha-Dihydroxy-5beta-cholestan-26-al in the cytosol. rxn03282 (EC 1.1.1.1), no gene assigned.
- H2O + NAD + 3alpha,7alpha-Dihydroxy-5beta-cholestan-26-al => NADH + 2 H+ + 3alpha,7alpha-Dihydroxy-5beta-cholestanate in the cytosol. 3alpha,7alpha-Dihydroxy-5beta-cholestan-26-al:NAD+ oxidoreductase (EC 1.2.1.3), no gene assigned.
- H2O + Selenocystathionine <=> NH3 + 2-Oxobutyrate + Selenocysteine in the cytosol. Selenocystathionine Lysteine-lyase (deaminating) (EC 4.4.1.1), no gene assigned.
- H2O + Se-Adenosylselenohomocysteine <=> Adenosine + Selenohomocysteine in the cytosol. Se-Adenosylselenohomocysteine hydrolase (EC 3.3.1.1), no gene assigned.
- ATP + NH3 + Undecaprenyl-diphospho-N-acetylmuramoyl--N-acetylglucosamine-L-ala-D-glu-meso-2-6-diaminopimeloyl-D-ala-D-ala => ADP + Phosphate + H+ + Undecaprenyl-diphospho-N-acetylmuramoyl-(N-acetylglucosamine)-L-alanyl-D-glutaminyl-meso-2,6-diaminopimeloyl-D-alanyl-D-alanine in the cytosol. Undecaprenyl-diphospho-N-acetylmuramoyl-(N-acetylglucosamine)- (EC 6.3.1.2), no gene assigned.
- H2O + GA1 => Galactose + GA2 in the cytosol. Gal-beta1->3GalNAc-beta1->4Gal-beta1->4Glc-beta1->1'Cer (EC 3.2.1.23), no gene assigned.
- H2O + GA2 => N-Acetyl-D-chondrosamine + LacCer in the cytosol. beta-D-Galactosyl-1,4-beta-D-glucosylceramide (EC 3.2.1.52), no gene assigned.
- H2O + GQ1 => Neu5Ac + GT1b in the cytosol. Acylneuraminyl hydrolase (EC 3.2.1.18), no gene assigned.
- H2O + GT1b => Neu5Ac + GD1b in the cytosol. rxn03467 (EC 3.2.1.18), no gene assigned.
- trans-3-Chloro-2-propene-1-ol => 2 H+ + 3-Chloroallyl aldehyde in the cytosol. rxn03548 (EC 1.1.1.1), no gene assigned.
- H2O + 3-Chloroallyl aldehyde => 3 H+ + cis-3-Chloroacrylic acid in the cytosol. ADPglucose:sn-glycerol-3-phosphate 2-beta-D-glucosyltransferase (EC 1.2.1.3), no gene assigned.
- cis-3-Chloro-2-propene-1-ol => 2 H+ + 3-Chloroallyl aldehyde in the cytosol. rxn03549 (EC 1.1.1.1), no gene assigned.
- Isopentenyldiphosphate + all-trans-Hexaprenyl diphosphate => PPi + all-trans-Heptaprenyl diphosphate in the cytosol. trans-hexaprenyltranstransferase (EC 2.5.1.30), no gene assigned.
- Undecaprenylphosphate + UDP-N-acetylmuramoyl-L-alanyl-D-glutamyl-L-lysyl-D-alanyl-D-alanine <=> UMP + N-acetylmuramoyl-L-alanyl-D-glutamyl-L-lysyl-D-alanyl-D-alanine-diphosphoundecaprenol in the cytosol. UDPMurAc(oyl-L-Ala-D-gamma-Glu-L-Lys-D-Ala-D-Ala):undecaprenyl- (EC 2.7.8.13), no gene assigned.
- UDP-N-acetylglucosamine + N-acetylmuramoyl-L-alanyl-D-glutamyl-L-lysyl-D-alanyl-D-alanine-diphosphoundecaprenol <=> UDP + Undecaprenyl-diphospho-N-acetylmuramoyl-(N-acetylglucosamine)-L-alanyl-D-glutamyl-L-lysyl-D-alanyl-D-alanine in the cytosol. UDP-N-acetylglucosamine-N-acetylmuramyl-(pentapeptide)pyrophosphoryl-undecaprenol N-acetylglucosamine transferase (EC 2.4.1.227), no gene assigned.
- ATP + NH3 + Undecaprenyl-diphospho-N-acetylmuramoyl-(N-acetylglucosamine)-L-alanyl-D-glutamyl-L-lysyl-D-alanyl-D-alanine => ADP + Phosphate + H+ + Undecaprenyl-diphospho-N-acetylmuramoyl-(N-acetylglucosamine)-L-alanyl-D-glutaminyl-L-lysyl-D-alanyl-D-alanine in the cytosol. Undecaprenyl-diphospho-N-acetylmuramoyl-(N-acetylglucosamine)- (EC 6.3.1.2), no gene assigned.
- NADPH + H+ + CoA-disulfide => NADP + 2 CoA in the cytosol. CoA:NADP+ oxidoreductase (EC 1.8.1.14), no gene assigned.
- Isopentenyldiphosphate + all trans Decaprenyl diphosphate => PPi + Bactoprenyl diphosphate in the cytosol. di-trans,poly-cis-decaprenyl-diphosphate:isopentenyl-diphosphate (EC 2.5.1.31), no gene assigned.
- Undecaprenyl-diphospho-N-acetylmuramoyl--N-acetylglucosamine-L-ala-D-glu-meso-2-6-diaminopimeloyl-D-ala-D-ala + two linked disacharide pentapeptide murein units (uncrosslinked, middle of chain) <=> Bactoprenyl diphosphate + three linked disacharide pentapeptide murein units (uncrosslinked, middle of chain) in the cytosol. murein polymerizing transglycosylase 2 (three linked units), no gene assigned.
- three linked disacharide pentapeptide murein units (uncrosslinked, middle of chain) <=> 2 D-Alanine + three disacharide linked murein units (pentapeptide crosslinked tetrapeptide (A2pm->D-ala) tetrapeptide corsslinked tetrapeptide (A2pm->D-ala)) (middle of chain) in the cytosol. murein crosslinking transpeptidase 1A:(A2pm->D-ala) (periplasm), no gene assigned.
- H2O + two disacharide linked murein units, pentapeptide crosslinked tetrapeptide (A2pm->D-ala) (middle of chain) <=> D-Alanine + two disacharide linked murein units, tetrapeptide corsslinked tetrapeptide (A2pm->D-ala) (middle of chain) in the cytosol. murein D,D-carboxypeptidase (murein5px4p) (periplasm) (EC 3.4.16.4), no gene assigned.
- H2O + three disacharide linked murein units (pentapeptide crosslinked tetrapeptide (A2pm->D-ala) tetrapeptide corsslinked tetrapeptide (A2pm->D-ala)) (middle of chain) <=> D-Alanine + three disacharide linked murein units (tetrapeptide crosslinked tetrapeptide (A2pm->D-ala) & tetrapeptide corsslinked tetrapeptide (A2pm->D-ala)) (middle of chain) in the cytosol. murein D,D-carboxypeptidase (murein5px4px4p) (periplasm) (EC 3.4.16.4), no gene assigned.
- H2O + two linked disacharide pentapeptide murein units (uncrosslinked, middle of chain) <=> D-Alanine + two linked disacharide pentapeptide and tetrapeptide murein units (uncrosslinked, middle of chain) in the cytosol. murein D,D-carboxypeptidase (murein5p5p) (periplasm) (EC 3.4.16.4), no gene assigned.
- H2O + two linked disacharide pentapeptide and tetrapeptide murein units (uncrosslinked, middle of chain) <=> D-Alanine + two linked disacharide tetrapeptide murein units (uncrosslinked, middle of chain) in the cytosol. murein D,D-carboxypeptidase (murein5p4p) (periplasm) (EC 3.4.16.4), no gene assigned.
- H2O + two linked disacharide pentapeptide and tripeptide murein units (uncrosslinked, middle of chain) <=> D-Alanine + two linked disacharide tetrapeptide and tripeptide murein units (uncrosslinked, middle of chain) in the cytosol. murein D,D-carboxypeptidase (murein5p3p) (periplasm) (EC 3.4.16.4), no gene assigned.
- H2O + two linked disacharide tetrapeptide murein units (uncrosslinked, middle of chain) <=> D-Alanine + two linked disacharide tetrapeptide and tripeptide murein units (uncrosslinked, middle of chain) in the cytosol. murein L,D-carboxypeptidase (murein4p4p) (periplasm) (EC 3.4.17.13), no gene assigned.
- H2O + two linked disacharide tetrapeptide and tripeptide murein units (uncrosslinked, middle of chain) <=> D-Alanine + two linked disacharide tripeptide murein units (uncrosslinked, middle of chain) in the cytosol. murein L,D-carboxypeptidase (murein4p3p) (periplasm) (EC 3.4.17.13), no gene assigned.
- 45 ATP + 45 D-Alanine + Prenol-45n teichoic acid => 45 PPi + 45 AMP + Prenol-45n teichoic acid-alanine substituted in the cytosol. D-alanine-poly(phosphoribitol) ligase (EC 6.1.1.13), no gene assigned.
- H2O + two disacharide linked murein units, pentapeptide crosslinked tetrapeptide (A2pm->D-ala) (middle of chain) <=> two linked disacharide pentapeptide and tetrapeptide murein units (uncrosslinked, middle of chain) in the cytosol. murein D,D-endopeptidase (murein5px4p) (periplasm), no gene assigned.
- H2O + 5'-Ribonucleotide => Phosphate + H+ + Ribonucleoside in the cytosol. 5'-ribonucleotide phosphohydrolase (EC 3.1.3.5), no gene assigned.
- ATP + CoA + H+ + fa1 => PPi + AMP + fa1coa in the cytosol. FACOAL140(ISO) (EC 6.2.1.3), no gene assigned.
- ATP + CoA + H+ + fa4 => PPi + AMP + fa4coa in the cytosol. FACOAL150(anteiso) (EC 6.2.1.3), no gene assigned.
- ATP + CoA + H+ + fa3 => PPi + AMP + fa3coa in the cytosol. FACOAL150(ISO) (EC 6.2.1.3), no gene assigned.
- ATP + CoA + H+ + fa6 => PPi + AMP + fa6coa in the cytosol. FACOAL160(ISO) (EC 6.2.1.3), no gene assigned.
- ATP + CoA + H+ + fa12 => PPi + AMP + fa12coa in the cytosol. FACOAL170(anteiso) (EC 6.2.1.3), no gene assigned.
- ATP + CoA + H+ + fa11 => PPi + AMP + fa11coa in the cytosol. FACOAL170(ISO) (EC 6.2.1.3), no gene assigned.
- H2O2 + 2 Cl- + 2 RH <=> 2 H2O + 2 RCl in the cytosol. Chloride:hydrogen-peroxide oxidoreductase (EC 1.11.1.10), no gene assigned.
- H2O2 + Cl- + RH <=> 2 H2O + RCl in the cytosol. chloride:hydrogen-peroxide oxidoreductase (EC 1.11.1.10), no gene assigned.
- NADH + NH3 + 2-Oxo acid => H2O + NAD + alpha-Amino acid in the cytosol. rxn05778 (EC 1.4.1.1, 1.4.1.2, 1.4.1.3, 1.4.1.4, 1.4.1.5, 1.4.1.7, 1.4.1.8, 1.4.1.9, 1.4.1.10, 1.4.1.12, 1.4.1.15, 1.4.1.19, 1.4.1.20), no gene assigned.
- NADPH + NH3 + 2-Oxo acid => H2O + NADP + alpha-Amino acid in the cytosol. rxn05779 (EC 1.4.1.1, 1.4.1.2, 1.4.1.3, 1.4.1.4, 1.4.1.5, 1.4.1.7, 1.4.1.8, 1.4.1.9, 1.4.1.10, 1.4.1.12, 1.4.1.15, 1.4.1.19, 1.4.1.20), no gene assigned.
- H2O + NAD + RCHO => NADH + Carboxylic acid + 2 H+ in the cytosol. Aldehyde:NAD+ oxidoreductase (EC 1.2.1.3), no gene assigned.
- NADH + H+ + Ketone => NAD + Secondary alcohol in the cytosol. Secondary_alcohol:NAD+ oxidoreductase (EC 1.1.1.1), no gene assigned.
- H2O + Phosphate monoester => Phosphate + Alcohol + H+ in the cytosol. Orthophosphoric-monoester phosphohydrolase (alkaline optimum) (EC 3.1.3.1, 3.1.3.2), no gene assigned.
- 2 S-Adenosyl-L-methionine + S + Dethiobiotin => 2 L-Methionine + BIOT + 2 5'-Deoxyadenosine in the cytosol. Dethiobiotin:sulfur sulfurtransferase (EC 2.8.1.6), no gene assigned.
- S-Adenosyl-L-methionine + Dihydroflavodoxin + [Formate C-acetyltransferase]-glycine <=> L-Methionine + 5'-Deoxyadenosine + Flavodoxin semiquinone + [Formate C-acetyltransferase]-glycin-2-yl radical in the cytosol. Formate acetyltransferase-glycine (EC 1.97.1.4), no gene assigned.
- 2 NADH + H+ + L-Histidine => H2O + 2 NAD + L-Histidinal in the cytosol. L-Histidinal:NAD+ oxidoreductase (EC 1.1.1.23), no gene assigned.
- 2 H2O + Lecithin => 2 Carboxylic acid + 2 H+ + Glycerophosphocholine in the cytosol. 2-Lysophosphatidylcholine acylhydrolase (EC 3.1.1.5), no gene assigned.
- H2O + Triglyceride => Carboxylic acid + H+ + 1,2-Diacyl-sn-glycerol in the cytosol. triacylglycerol acylhydrolase (EC 3.1.1.3, 3.1.1.34, 3.1.1.79), no gene assigned.
- H2O + 1,2-Diacyl-sn-glycerol => Carboxylic acid + H+ + 2-Glyceride in the cytosol. 1,2-Diacyl-sn-glycerol acylhydrolase (EC 3.1.1.3), no gene assigned.
- NADH + H+ + trans-2,3-Dehydroacyl-[acyl-carrier protein] => NAD + Acyl-[acyl-carrier protein] in the cytosol. acyl-[acyl-carrier-protein]:NAD+ oxidoreductase (EC 1.3.1.9), no gene assigned.
- NADH + H+ + Q => NAD + QH2 in the cytosol. NADH:ubiquinone oxidoreductase (EC 1.6.5.3), no gene assigned.
- UDP-N-acetylglucosamine + 1-Phosphatidyl-myo-inositol <=> UDP + N-Acetyl-D-glucosaminylphosphatidylinositol in the cytosol. UDP-N-acetyl-D-glucosamine:phosphatidylinositol (EC 2.4.1.198), no gene assigned.
- S-Adenosyl-L-methionine + DNA adenine => S-Adenosyl-homocysteine + H+ + DNA 6-methylaminopurine in the cytosol. rxn06285 (EC 2.1.1.72), no gene assigned.
- tRNA uridine => tRNA pseudouridine in the cytosol. tRNA-uridine uracilmutase (EC 5.4.99.12), no gene assigned.
- H2O + alpha-L-Fucoside => Alcohol + L-Fucose in the cytosol. alpha-L-fucoside fucohydrolase (EC 3.2.1.51), no gene assigned.
- (R)-3-Hydroxyacyl-CoA <=> H2O + cis-2,3-Dehydroacyl-CoA in the cytosol. (3R)-3-Hydroxyacyl-CoA hydro-lyase (EC 4.2.1.17), no gene assigned.
- H2O + ADP-D-ribosyl-[dinitrogen reductase] <=> ADP-D-ribose + [Dinitrogen reductase] in the cytosol. ADP-D-ribosyl-[dinitrogen reductase] ADPribosylhydrolase (EC 3.2.2.24), no gene assigned.
- H2O + GM3 => Neu5Ac + LacCer in the cytosol. rxn06394 (EC 3.2.1.18), no gene assigned.
- Base Q + tRNA guanine => H+ + Guanine + tRNA queuine in the cytosol. tRNA-guanine:queuine tRNA-ribosyltransferase (EC 2.4.2.29), no gene assigned.
- UDP-glucose + (Glycerophosphate)n <=> UDP + alpha-D-Glucosylpoly(glycerol phosphate) in the cytosol. UDPglucose:poly(glycerol-phosphate) alpha-D-glucosyltransferase (EC 2.4.1.52), no gene assigned.
- H2O + N-Substituted aminoacyl-tRNA => H+ + tRNA + N-Substituted amino acid in the cytosol. Aminoacyl-tRNA aminoacylhydrolase (EC 3.1.1.29), no gene assigned.
- H2O + DGDG => Galactose + MGDG in the cytosol. Digalactosyl-diacylglycerol galactohydrolase (EC 3.2.1.22), no gene assigned.
- H2O + GD1a => Neu5Ac + GM1 in the cytosol. rxn06760 (EC 3.2.1.18), no gene assigned.
- H2O + GM1 => Galactose + GM2 in the cytosol. D-Galactosyl-N-acetyl-D-galactosaminyl-(N-acetylneuraminyl)-D- (EC 3.2.1.23), no gene assigned.
- H2O + GM2 => Neu5Ac + GA2 in the cytosol. rxn06752 (EC 3.2.1.18), no gene assigned.
- cis-3-Chloro-2-propene-1-ol => 2 H+ + cis-3-Chloroallyl aldehyde in the cytosol. rxn06889 (EC 1.1.1.1), no gene assigned.
- H2O + Amide => NH3 + Carboxylic acid in the cytosol. rxn07056 (EC 3.5.1.1, 3.5.1.2, 3.5.1.3, 3.5.1.4, 3.5.1.5, 3.5.1.6, 3.5.1.12, 3.5.1.19, 3.5.1.20, 3.5.1.29, 3.5.1.30, 3.5.1.35, 3.5.1.38, 3.5.1.42, 3.5.1.43, 3.5.1.44), no gene assigned.
- NADH + H+ + Chinone => NAD + Quinol in the cytosol. NADH:quinone oxidoreductase (EC 1.6.5.2), no gene assigned.
- 2 GTP <=> 2 PPi + cdiGMP in the cytosol. rxn07846 (EC 4.6.1.-), no gene assigned.
- H2O + cdiGMP <=> 5'-Phosphoguanylyl(3'->5')guanosine in the cytosol. cyclic bis(3->5')diguanylate 3-guanylylhydrolase (EC 3.1.4.52), no gene assigned.
- NADPH + H+ + 3-oxo-cis-dodec-5-enoyl-[acyl-carrier protein] => NADP + (R)-3-hydroxy-cis-dodec-5-enoyl-[acyl-carrier protein] in the cytosol. 3-oxoacyl-[acyl-carrier-protein] reductase (n-C12:1) (EC 1.1.1.100), no gene assigned.
- NADPH + H+ + 3-oxo-cis-myristol-7-eoyl-[acyl-carrier protein] => NADP + (R)-3-hydroxy-cis-myristol-7-eoyl-[acyl-carrier protein] in the cytosol. 3-oxoacyl-[acyl-carrier-protein] reductase (n-C14:1) (EC 1.1.1.100), no gene assigned.
- NADPH + H+ + 3-oxo-cis-palm-9-eoyl-[acyl-carrier protein] => NADP + (R)-3-hydroxy-cis-palm-9-eoyl-[acyl-carrier protein] in the cytosol. 3-oxoacyl-[acyl-carrier-protein] reductase (n-C16:1) (EC 1.1.1.100), no gene assigned.
- NADPH + H+ + 3-Oxooctadecanoyl-[acyl-carrier protein] => NADP + R-3-Hydroxyoctadecanoyl-acyl-carrierprotein- in the cytosol. 3-oxoacyl-[acyl-carrier-protein] reductase (n-C18:0) (EC 1.1.1.100), no gene assigned.
- NADPH + H+ + 3-oxo-cis-vacc-11-enoyl-[acyl-carrier protein] => NADP + (R)-3-hydroxy-cis-vacc-11-enoyl-[acyl-carrier protein] in the cytosol. 3-oxoacyl-[acyl-carrier-protein] reductase (n-C18:1) (EC 1.1.1.100), no gene assigned.
- NADPH + H+ + Acetoacetyl-ACP => NADP + (R)-3-Hydroxyacyl-[acyl-carrier protein] in the cytosol. 3-oxoacyl-[acyl-carrier-protein] reductase (n-C4:0) (EC 1.1.1.100), no gene assigned.
- H2O + NAD + AIR => NADH + 2 Formate + 4 H+ + 4-Amino-5-phosphomethyl-2-methylpyrimidine in the cytosol. 4-amino-2-methyl-5-phosphomethylpyrimidine synthetase, no gene assigned.
- 2 GSH + 2 H+ + Arsenate <=> H2O + Oxidized glutathione + Arsenite in the cytosol. arsenate reductase (EC 1.20.4.1), no gene assigned.
- S-Adenosyl-L-methionine + S + Dethiobiotin => L-Methionine + H+ + BIOT + 5'-Deoxyadenosine in the cytosol. Biotin synthase (EC 2.8.1.6), no gene assigned.
- ATP + 1,2-Diacyl-sn-glycerol didodecanoyl => ADP + 1,2-didodecanoyl-sn-glycerol 3-phosphate in the cytosol. diacylglycerol kinase (n-C12:0) (EC 2.7.1.107), no gene assigned.
- ATP + 1,2-Diacyl-sn-glycerol ditetradecanoyl => ADP + 1,2-ditetradecanoyl-sn-glycerol 3-phosphate in the cytosol. diacylglycerol kinase (n-C14:0) (EC 2.7.1.107), no gene assigned.
- ATP + 1,2-Diacyl-sn-glycerol ditetradec-7-enoyl => ADP + 1,2-ditetradec-7-enoyl-sn-glycerol 3-phosphate in the cytosol. diacylglycerol kinase (n-C14:1) (EC 2.7.1.107), no gene assigned.
- ATP + 1,2-Diacyl-sn-glycerol dihexadecanoyl => ADP + 1,2-dihexadecanoyl-sn-glycerol 3-phosphate in the cytosol. diacylglycerol kinase (n-C16:0) (EC 2.7.1.107), no gene assigned.
- ATP + 1,2-Diacyl-sn-glycerol dihexadec-9-enoyl => ADP + 1,2-dihexadec-9-enoyl-sn-glycerol 3-phosphate in the cytosol. diacylglycerol kinase (n-C16:1) (EC 2.7.1.107), no gene assigned.
- ATP + 1,2-Diacyl-sn-glycerol dioctadecanoyl => ADP + 1,2-dioctadecanoyl-sn-glycerol 3-phosphate in the cytosol. diacylglycerol kinase (n-C18:0) (EC 2.7.1.107), no gene assigned.
- ATP + 1,2-Diacyl-sn-glycerol dioctadec-11-enoyl => ADP + 1,2-dioctadec-11-enoyl-sn-glycerol 3-phosphate in the cytosol. diacylglycerol kinase (n-C18:1) (EC 2.7.1.107), no gene assigned.
- NADH + H+ + trans-3-cis-5-dodecenoyl-[acyl-carrier protein] => NAD + cis-dodec-5-enoyl-[acyl-carrier protein] in the cytosol. enoyl-[acyl-carrier-protein] reductase (NADH) (n-C12:1) (EC 1.3.1.9), no gene assigned.
- NADH + H+ + trans-3-cis-7-myristoleoyl-[acyl-carrier protein] => NAD + Tetradecenoyl-ACP in the cytosol. enoyl-[acyl-carrier-protein] reductase (NADH) (n-C14:1) (EC 1.3.1.9), no gene assigned.
- NADH + H+ + trans-3-cis-9-palmitoleoyl-[acyl-carrier protein] => NAD + Hexadecenoyl-ACP in the cytosol. enoyl-[acyl-carrier-protein] reductase (NADH) (n-C16:1) (EC 1.3.1.9), no gene assigned.
- NADH + H+ + trans-octadec-2-enoyl-[acyl-carrier protein] => NAD + Octadecanoyl-ACP in the cytosol. enoyl-[acyl-carrier-protein] reductase (NADH) (n-C18:0) (EC 1.3.1.9), no gene assigned.
- NADH + H+ + trans-3-cis-11-vacceoyl-[acyl-carrier protein] => NAD + Octadecenoyl-ACP in the cytosol. enoyl-[acyl-carrier-protein] reductase (NADH) (n-C18:1) (EC 1.3.1.9), no gene assigned.
- H2O + (2E)-Octadecenoyl-CoA => (S)-3-Hydroxyoctadecanoyl-CoA in the cytosol. 3-hydroxyacyl-CoA dehydratase (3-hydroxyoctadecanoyl-CoA) (EC 4.2.1.17), no gene assigned.
- ATP + CoA + H+ + Decanoate => PPi + AMP + Decanoyl-CoA in the cytosol. fatty-acid-CoA ligase (decanoate transport via vectoral Co-A coupling) (EC 6.2.1.3), no gene assigned.
- ATP + CoA + H+ + Hexanoate => PPi + AMP + Hexanoyl-CoA in the cytosol. fatty-acid-CoA ligase (hexanoate transport via vectoral Co-A coupling) (EC 6.2.1.3), no gene assigned.
- ATP + CoA + H+ + octanoate => PPi + AMP + Octanoyl-CoA in the cytosol. fatty-acid-CoA ligase (octanoate transport via vectoral Co-A coupling) (EC 6.2.1.3), no gene assigned.
- H2O + Glycerophosphoserine => L-Serine + Glycerol-3-phosphate in the cytosol. Glycerophosphodiester phosphodiesterase (Glycerophosphoserine) (EC 3.1.4.46), no gene assigned.
- ATP + L-Serine + 2,3-Dihydroxybenzoate => ADP + Phosphate + H+ + 2,3-Dihydroxy-N-benzoyl-L-serine in the cytosol. 2,3-Dihydroxybenzoate:L-serine ligase (EC 6.3.2.14), no gene assigned.
- ATP + L-Serine + 2,3-Dihydroxybenzoate => PPi + AMP + 2,3-Dihydroxy-N-benzoyl-L-serine in the cytosol. 2,3-Dihydroxybenzoate:L-serine ligase (EC 6.3.2.14), no gene assigned.
- H2O + 1-Acyl-sn-glycero-3-phosphoethanolamine dodecanoyl => H+ + Glycerophosphoethanolamine + ddca in the cytosol. Lysophospholipase L1 (2-acylglycerophosphoethanolamine, n-C12:0) (periplasm) (EC 3.1.1.5), no gene assigned.
- H2O + 1-Acyl-sn-glycero-3-phosphoethanolamine tetradecanoyl => H+ + Glycerophosphoethanolamine + Myristic acid in the cytosol. Lysophospholipase L1 (2-acylglycerophosphoethanolamine, n-C14:0) (periplasm) (EC 3.1.1.5), no gene assigned.
- H2O + 1-Acyl-sn-glycero-3-phosphoethanolamine tetradec-7-enoyl => H+ + Glycerophosphoethanolamine + tetradecenoate in the cytosol. Lysophospholipase L1 (2-acylglycerophosphoethanolamine, n-C14:1) (periplasm) (EC 3.1.1.5), no gene assigned.